Methionine and cysteine metabolism in Lactobacillus plantarum subsp. plantarum ATCC 14917
Subsystem of AGORA 1.03 Lactobacillus plantarum subsp. plantarum ATCC 14917, a genome-scale metabolic model of Lactobacillus plantarum subsp. plantarum ATCC 14917. It holds 20 reactions and 21 genes.

1. O-Acetyl-L-homoserine acetate-lyase
   O-Acetyl-L-homoserine + Reduced thioredoxin + thiosulfate(2-) <-> acetate + H+ + L-homocysteine + Sulfite + Oxidized thioredoxin  (cytosol)
   Genes: 525338.3.peg.986

2. cysteine synthase (Thiosulfate)
   O-Acetyl-L-serine + Reduced thioredoxin + thiosulfate(2-) <-> acetate + L-cysteine + H+ + Sulfite + Oxidized thioredoxin  (cytosol)
   Genes: 525338.3.peg.179

3. Cysteine Desulfhydrase, EC 4.4.1.1, 4.4.1.28, 4.4.1.8
   L-cysteine + H2O -> Hydrogen sulfide + Ammonium + pyruvate  (cytosol)
   Genes: 525338.3.peg.178

4. O-acetylhomoserine (thiol)-lyase, EC 2.5.1.49
   O-Acetyl-L-homoserine + Hydrogen sulfide -> acetate + H+ + L-homocysteine  (cytosol)
   Genes: 525338.3.peg.986

5. homocysteine S-methyltransferase, EC 2.1.1, 2.1.1.10
   S-Adenosyl-L-methionine + L-homocysteine -> S-Adenosyl-L-homocysteine + H+ + L-methionine  (cytosol)
   Genes: 525338.3.peg.1959

6. Methyltransferase
   5 Methyltetrahydropteroyltri L glutamate + S-Adenosyl-L-homocysteine + H+ <-> S-Adenosyl-L-methionine + Tetrahydropteroyltri L glutamate  (cytosol)
   Genes: 525338.3.peg.1907 or 525338.3.peg.2228

7. S-adenosylhomocysteine nucleosidase reversible, EC 3.2.2.9
   S-Adenosyl-L-homocysteine + H2O <-> Adenine + S-Ribosyl-L-homocysteine  (cytosol)
   Genes: 525338.3.peg.1848

8. S-ribosylhomocysteine cleavage enzyme, EC 4.4.1.21
   S-Ribosyl-L-homocysteine -> 4,5-dihydroxy-2,3-pentanedione + L-homocysteine  (cytosol)
   Genes: 525338.3.peg.1354

9. 5 methyltetrahydropteroyltriglutamate homocysteine S methyltransferase
   5 Methyltetrahydropteroyltri L glutamate + L-homocysteine -> L-methionine + Tetrahydropteroyltri L glutamate  (cytosol)
   Genes: 525338.3.peg.1907

10. Methionine Adenosyltransferase, EC 2.5.1.6
   ATP + H2O + L-methionine -> S-Adenosyl-L-methionine + phosphate + Diphosphate  (cytosol)
   Genes: 525338.3.peg.1956

11. cysteine synthase, EC 2.5.1.47, 2.5.1.65
   O-Acetyl-L-serine + Hydrogen sulfide -> acetate + L-cysteine + H+  (cytosol)
   Genes: 525338.3.peg.179

12. O-Acetyl-L-homoserine succinate-lyase (adding cysteine), EC 2.5.1.48
   O-Acetyl-L-homoserine + L-cysteine -> acetate + L-cystathionine + H+  (cytosol)
   Genes: 525338.3.peg.869

13. Cystathionine G-Lyase, EC 4.4.1.1
   L-cystathionine + H2O -> 2-Oxobutanoate + L-cysteine + Ammonium  (cytosol)
   Genes: 525338.3.peg.178

14. O-succinylhomoserine lyase (elimination), reversible, EC 2.5.1.48, 4.2.99.9, 4.3.1
   H2O + O-Succinyl-L-homoserine <-> 2-Oxobutanoate + H+ + Ammonium + Succinate  (cytosol)
   Genes: 525338.3.peg.869

15. O-succinylhomoserine lyase reversible
   L-cysteine + O-Succinyl-L-homoserine <-> L-cystathionine + H+ + Succinate  (cytosol)
   Genes: 525338.3.peg.869

16. O-succinylhomoserine lyase (H2S), irreversible, EC 2.5.1.-, 2.5.1.48
   Hydrogen sulfide + O-Succinyl-L-homoserine -> H+ + L-homocysteine + Succinate  (cytosol)
   Genes: 525338.3.peg.869

17. homoserine O-succinyltransferase, EC 2.3.1.46
   L-homoserine + Succinyl-CoA -> CoA + O-Succinyl-L-homoserine  (cytosol)
   Genes: 525338.3.peg.985

18. Serine acetyltransferase (EC 2.3.1.30)
   Acetyl-CoA + L-serine -> O-Acetyl-L-serine + CoA  (cytosol)
   Genes: 525338.3.peg.1216 or 525338.3.peg.177 or 525338.3.peg.2154 or 525338.3.peg.2732 or 525338.3.peg.292 or 525338.3.peg.2942 or 525338.3.peg.769

19. 2-keto-4-methylthiobutyrate transamination, EC 2.6.1.5, 2.6.1.57
   2-keto-4-methylthiobutyrate + L-glutamate(1-) -> 2-Oxoglutarate + L-methionine  (cytosol)
   Genes: 525338.3.peg.259

20. L-Serine Ammonia-Lyase Ec:4.3.1.17
   L-serine -> Ammonium + pyruvate  (cytosol)
   Genes: 525338.3.peg.364 and 525338.3.peg.365

Genes: 525338.3.peg.1907, 525338.3.peg.2228, 525338.3.peg.1848, 525338.3.peg.986, 525338.3.peg.178, 525338.3.peg.179, 525338.3.peg.1959, 525338.3.peg.985, 525338.3.peg.1956, 525338.3.peg.869, 525338.3.peg.1354, 525338.3.peg.1216, 525338.3.peg.177, 525338.3.peg.2154, 525338.3.peg.2732, 525338.3.peg.292, 525338.3.peg.2942, 525338.3.peg.769, 525338.3.peg.259, 525338.3.peg.364, 525338.3.peg.365